Stanieria-Cyanosphaera (paromita98/RECONSTRUCTION-OF-GENOME-SCALE-METABOLIC-MODEL): palmitate biosynthesis I (type I fatty acid synthase)
Organism: Stanieria cyanosphaera
40 reactions and 15 genes.

- H+ + NADH + But-2-enoyl-[acyl-carrier protein] → NAD + Butyryl-ACP in the cytosol. Butyryl-[acyl-carrier protein]:malonyl-CoA C-acyltransferase(decarboxylating, oxoacyl- and enoyl-reducing) (EC 2.3.1.86), encoded by NC_019748_1_245773_247245 or NC_019748_1_2806645_2807409. KEGG R04429; MetaNetX MNXR108883.
- H+ + Butyryl-ACP + Malonyl-acyl-carrierprotein- → CO2 + 3-Oxohexanoyl-[acp] + ACP in the cytosol. butyryl-[acyl-carrier protein]:malonyl-[acyl-carrier-protein] C-acyltransferase (decarboxylating) (EC 2.3.1.179, 2.3.1.41), encoded by NC_019748_1_1023802_1025031 or NC_019748_1_1466437_1467402 or NC_019748_1_245773_247245. KEGG R04952; MetaNetX MNXR109245.
- NADP + D-3-Hydroxyhexanoyl-[acp] ⇌ H+ + NADPH + 3-Oxohexanoyl-[acp] in the cytosol. (3R)-3-Hydroxyhexanoyl-[acyl-carrier-protein]:NADP+ oxidoreductase (EC 2.3.1.86), encoded by NC_019748_1_245773_247245 or NC_019748_1_2458423_2459154. KEGG R04953; MetaNetX MNXR94952.
- Acetyl-CoA + ACP ⇌ CoA + Acetyl-ACP in the cytosol. acetyl-CoA:[acyl-carrier-protein] S-acetyltransferase (EC 2.3.1.38), encoded by NC_019748_1_3010941_3007651 or NC_019748_1_3016715_3013461 or NC_019748_1_3025589_3022509 or NC_019748_1_3030348_3027214 or NC_019748_1_3038574_3035293. KEGG R01624; MetaNetX MNXR95376.
- H+ + Malonyl-acyl-carrierprotein- + Acetyl-ACP → CO2 + Acetoacetyl-ACP + ACP in the cytosol. Acyl-[acyl-carrier-protein]:malonyl-[acyl-carrier-protein] C-acyltransferase (decarboxylating) (EC 2.3.1.179, 2.3.1.41), encoded by NC_019748_1_1023802_1025031 or NC_019748_1_1466437_1467402 or NC_019748_1_245773_247245. KEGG R04355; MetaNetX MNXR100912.
- NADP + (R)-3-Hydroxybutanoyl-[acyl-carrier protein] ⇌ H+ + NADPH + Acetoacetyl-ACP in the cytosol. (3R)-3-Hydroxybutanoyl-[acyl-carrier protein]:NADP+ oxidoreductase (EC 2.3.1.86), encoded by NC_019748_1_245773_247245 or NC_019748_1_2458423_2459154. KEGG R04533; MetaNetX MNXR94951.
- Malonyl-CoA + ACP → CoA + Malonyl-acyl-carrierprotein- in the cytosol. Malonyl-CoA:[acyl-carrier-protein] S-malonyltransferase (EC 2.3.1.86), encoded by NC_019748_1_245773_247245. KEGG R01626; MetaNetX MNXR101421.
- H+ + Octanoyl-ACP + Malonyl-acyl-carrierprotein- → CO2 + 3-oxodecanoyl-acp + ACP in the cytosol. Octanoyl-[acyl-carrier protein]:malonyl-[acyl-carrier-protein] C-acyltransferase (decarboxylating) (EC 2.3.1.179, 2.3.1.41), encoded by NC_019748_1_1023802_1025031 or NC_019748_1_1466437_1467402 or NC_019748_1_245773_247245. KEGG R04960; MetaNetX MNXR109251.
- H+ + NADPH + 3-oxodecanoyl-acp → NADP + (R)-3-Hydroxydecanoyl-[acyl-carrier protein] in the cytosol. (3R)-3-Hydroxydecanoyl-[acyl-carrier-protein]:NADP+ oxidoreductase (EC 2.3.1.86), encoded by NC_019748_1_245773_247245 or NC_019748_1_2458423_2459154. KEGG R04534; MetaNetX MNXR94941.
- (R)-3-Hydroxydecanoyl-[acyl-carrier protein] ⇌ H2O + (2E)-Decenoyl-[acp] in the cytosol. (3R)-3-Hydroxybutanoyl-[acyl-carrier-protein] hydro-lyase (EC 2.3.1.86), encoded by NC_019748_1_245773_247245. KEGG R04535; MetaNetX MNXR94876.
- H+ + NADH + (2E)-Decenoyl-[acp] → NAD + Decanoyl-ACP in the cytosol. Decanoyl-[acyl-carrier protein]:malonyl-CoA C-acyltransferase(decarboxylating, oxoacyl- and enoyl-reducing) (EC 2.3.1.86), encoded by NC_019748_1_245773_247245 or NC_019748_1_2806645_2807409. KEGG R04961; MetaNetX MNXR109252.
- H+ + Decanoyl-ACP + Malonyl-acyl-carrierprotein- → CO2 + 3-oxododecanoyl-acp + ACP in the cytosol. Decanoyl-[acyl-carrier protein]:malonyl-[acyl-carrier-protein] C-acyltransferase (decarboxylating) (EC 2.3.1.179, 2.3.1.41), encoded by NC_019748_1_1023802_1025031 or NC_019748_1_1466437_1467402 or NC_019748_1_245773_247245. KEGG R04963; MetaNetX MNXR109254.
- NADP + D-3-Hydroxydodecanoyl-[acp] ⇌ H+ + NADPH + 3-oxododecanoyl-acp in the cytosol. (3R)-3-Hydroxydodecanoyl-[acyl-carrier-protein]:NADP+ oxidoreductase (EC 2.3.1.86), encoded by NC_019748_1_245773_247245 or NC_019748_1_2458423_2459154. KEGG R04964; MetaNetX MNXR94942.
- H2O + Decanoyl-ACP → H+ + ACP + Decanoate in the cytosol. fatty-acyl-ACP hydrolase (EC 3.1.2.14), no gene assigned. KEGG R08158; MetaNetX MNXR111735.
- H+ + NADPH + (2E)-Decenoyl-[acp] → NADP + Decanoyl-ACP in the cytosol. Decanoyl-[acyl-carrier protein]:malonyl-CoA C-acyltransferase(decarboxylating, oxoacyl- and enoyl-reducing and thioester-hydrolysing) (EC 2.3.1.86, 2.3.1.85), encoded by NC_019748_1_245773_247245 or NC_019748_1_2806636_2807397. KEGG R04962; MetaNetX MNXR109253.
- H+ + Myristoyl-ACP + Malonyl-acyl-carrierprotein- → CO2 + 3-oxohexadecanoyl-acp + ACP in the cytosol. Tetradecanoyl-[acyl-carrier protein]:malonyl-[acyl-carrier-protein] C-acyltransferase (decarboxylating) (EC 2.3.1.179, 2.3.1.41), encoded by NC_019748_1_1023802_1025031 or NC_019748_1_1466437_1467402 or NC_019748_1_245773_247245. KEGG R04968; MetaNetX MNXR109257.
- NADP + R-3-hydroxypalmitoyl-acyl-carrierprotein- ⇌ H+ + NADPH + 3-oxohexadecanoyl-acp in the cytosol. (3R)-3-Hydroxypalmitoyl-[acyl-carrier-protein]:NADP+ oxidoreductase (EC 2.3.1.86), encoded by NC_019748_1_245773_247245 or NC_019748_1_2458423_2459154. KEGG R04543; MetaNetX MNXR94946.
- H+ + Dodecanoyl-ACP + Malonyl-acyl-carrierprotein- → CO2 + 3-oxotetradecanoyl-acp + ACP in the cytosol. dodecanoyl-[acyl-carrier-protein]:malonyl-[acyl-carrier-protein] C-acyltransferase (decarboxylating) (EC 2.3.1.179, 2.3.1.41), encoded by NC_019748_1_1023802_1025031 or NC_019748_1_1466437_1467402 or NC_019748_1_245773_247245. KEGG R04726; MetaNetX MNXR109082.
- NADP + HMA ⇌ H+ + NADPH + 3-oxotetradecanoyl-acp in the cytosol. (3R)-3-Hydroxytetradecanoyl-[acyl-carrier-protein]:NADP+ oxidoreductase (EC 2.3.1.86), encoded by NC_019748_1_245773_247245 or NC_019748_1_2458423_2459154. KEGG R04566; MetaNetX MNXR94944.
- H+ + Hexanoyl-ACP + Malonyl-acyl-carrierprotein- → CO2 + 3-oxooctanoyl-acp + ACP in the cytosol. hexanoyl-[acyl-carrier protein]:malonyl-[acyl-carrier-protein] C-acyltransferase (decarboxylating) (EC 2.3.1.179, 2.3.1.41), encoded by NC_019748_1_1023802_1025031 or NC_019748_1_1466437_1467402 or NC_019748_1_245773_247245. KEGG R04957; MetaNetX MNXR109248.
- NADP + (R)-3-Hydroxyoctanoyl-[acyl-carrier protein] ⇌ H+ + NADPH + 3-oxooctanoyl-acp in the cytosol. (3R)-3-Hydroxyoctanoyl-[acyl-carrier-protein]:NADP+ oxidoreductase (EC 2.3.1.86), encoded by NC_019748_1_245773_247245 or NC_019748_1_2458423_2459154. KEGG R04536; MetaNetX MNXR94953.
- H+ + NADH + (2E)-Dodecenoyl-[acp] → NAD + Dodecanoyl-ACP in the cytosol. Dodecanoyl-[acyl-carrier protein]:malonyl-CoA C-acyltransferase(decarboxylating, oxoacyl- and enoyl-reducing) (EC 2.3.1.86), encoded by NC_019748_1_245773_247245 or NC_019748_1_2806645_2807409. KEGG R04724; MetaNetX MNXR109080.
- H2O + Dodecanoyl-ACP → H+ + ACP + ddca in the cytosol. Dodecanoyl-[acyl-carrier-protein] hydrolase (EC 3.1.2.21), encoded by NC_019748_1_3321211_3323508 or NC_019748_1_4736581_4734368 or NC_019765_1_283490_285493 or NC_019765_1_302594_305059. KEGG R04014; MetaNetX MNXR108591.
- D-3-Hydroxyhexanoyl-[acp] ⇌ H2O + (2E)-Hexenoyl-[acp] in the cytosol. (3R)-3-Hydroxybutanoyl-[acyl-carrier-protein] hydro-lyase (EC 2.3.1.86), encoded by NC_019748_1_245773_247245. KEGG R04954; MetaNetX MNXR94887.
- H+ + NADH + (2E)-Hexenoyl-[acp] → NAD + Hexanoyl-ACP in the cytosol. Hexanoyl-[acyl-carrier protein]:malonyl-CoA C-acyltransferase(decarboxylating, oxoacyl- and enoyl-reducing) (EC 2.3.1.86), encoded by NC_019748_1_245773_247245 or NC_019748_1_2806645_2807409. KEGG R04955; MetaNetX MNXR109246.
- H+ + NADPH + (2E)-Hexenoyl-[acp] → NADP + Hexanoyl-ACP in the cytosol. Hexanoyl-[acyl-carrier protein]:oxoacyl- and enoyl-reducing and thioester-hydrolysing) (EC 2.3.1.86, 2.3.1.85), encoded by NC_019748_1_245773_247245 or NC_019748_1_2806636_2807397. KEGG R04956; MetaNetX MNXR109247.
- R-3-hydroxypalmitoyl-acyl-carrierprotein- ⇌ H2O + (2E)-Hexadecenoyl-[acp] in the cytosol. (3R)-3-Hydroxypalmitoyl-[acyl-carrier-protein] hydro-lyase (EC 2.3.1.86), encoded by NC_019748_1_245773_247245. KEGG R04544; MetaNetX MNXR94881.
- H+ + NADH + (2E)-Hexadecenoyl-[acp] → NAD + hexadecanoyl-acp in the cytosol. Hexadecanoyl-[acyl-carrier protein]:malonyl-CoA C-acyltransferase(decarboxylating, oxoacyl- and enoyl-reducing) (EC 2.3.1.86), encoded by NC_019748_1_245773_247245 or NC_019748_1_2806645_2807409. KEGG R04969; MetaNetX MNXR109258.
- H+ + NADPH + (2E)-Hexadecenoyl-[acp] → NADP + hexadecanoyl-acp in the cytosol. Hexadecanoyl-[acyl-carrier protein:malonyl-CoA C-acyltransferase(decarboxylating, oxoacyl- and enoyl-reducing and thioester-hydrolysing) (EC 2.3.1.86, 2.3.1.85), encoded by NC_019748_1_245773_247245 or NC_019748_1_2806636_2807397. KEGG R04970; MetaNetX MNXR109259.
- (R)-3-Hydroxyoctanoyl-[acyl-carrier protein] → H2O + (2E)-Octenoyl-[acp] in the cytosol. (3R)-3-Hydroxybutanoyl-[acyl-carrier-protein] hydro-lyase (EC 2.3.1.86), encoded by NC_019748_1_245773_247245. KEGG R04537; MetaNetX MNXR94888.
- H+ + NADH + (2E)-Octenoyl-[acp] → NAD + Octanoyl-ACP in the cytosol. Octanoyl-[acyl-carrier protein]:malonyl-CoA C-acyltransferase(decarboxylating, oxoacyl- and enoyl-reducing) (EC 2.3.1.86), encoded by NC_019748_1_245773_247245 or NC_019748_1_2806645_2807409. KEGG R04958; MetaNetX MNXR109249.
- H2O + Octanoyl-ACP → H+ + ACP + octanoate in the cytosol. fatty-acyl-ACP hydrolase (EC 3.1.2.14), no gene assigned. KEGG R08157; MetaNetX MNXR111734.
- H+ + NADPH + (2E)-Octenoyl-[acp] → NADP + Octanoyl-ACP in the cytosol. Octanoyl-[acyl-carrier protein]:malonyl-CoA C-acyltransferase(decarboxylating, oxoacyl- and enoyl-reducing and thioester-hydrolysing) (EC 2.3.1.86, 2.3.1.85), encoded by NC_019748_1_245773_247245 or NC_019748_1_2806636_2807397. KEGG R04959; MetaNetX MNXR109250.
- HMA ⇌ H2O + (2E)-Tetradecenoyl-[acp] in the cytosol. (3R)-3-Hydroxypalmitoyl-[acyl-carrier-protein] hydro-lyase (EC 2.3.1.86), encoded by NC_019748_1_245773_247245. KEGG R04568; MetaNetX MNXR94879.
- H+ + NADH + (2E)-Tetradecenoyl-[acp] → NAD + Myristoyl-ACP in the cytosol. Tetradecanoyl-[acyl-carrier protein]:malonyl-CoA C-acyltransferase(decarboxylating, oxoacyl- and enoyl-reducing) (EC 2.3.1.86), encoded by NC_019748_1_245773_247245 or NC_019748_1_2806645_2807409. KEGG R04966; MetaNetX MNXR109255.
- H2O + Myristoyl-ACP → H+ + ACP + Myristic acid in the cytosol. fatty-acyl-ACP hydrolase (EC 3.1.2.14), no gene assigned. KEGG R08159; MetaNetX MNXR111736.
- H+ + NADPH + (2E)-Tetradecenoyl-[acp] → NADP + Myristoyl-ACP in the cytosol. Tetradecanoyl-[acyl-carrier protein]:malonyl-CoA C-acyltransferase(decarboxylating, oxoacyl- and enoyl-reducing and thioester-hydrolysing) (EC 2.3.1.86, 2.3.1.85), encoded by NC_019748_1_245773_247245 or NC_019748_1_2806636_2807397. KEGG R04967; MetaNetX MNXR109256.
- H+ + NADPH + (2E)-Dodecenoyl-[acp] → NADP + Dodecanoyl-ACP in the cytosol. Dodecanoyl-[acyl-carrier protein]: malonyl-CoA C-acyltransferase(decarboxylating, oxoacyl- and enoyl-reducing and thioester-hydrolysing) (EC 2.3.1.86, 2.3.1.85), encoded by NC_019748_1_245773_247245 or NC_019748_1_2806636_2807397. KEGG R04725; MetaNetX MNXR109081.
- H2O + Octadecanoyl-ACP → H+ + ACP + ocdca in the cytosol. fatty-acyl-ACP hydrolase (EC 3.1.2.14), no gene assigned.
- H2O + Stearoyl-[acyl-carrier protein] → H+ + ACP + ocdca in the cytosol. RXN-9548 (EC 3.1.2.14), no gene assigned.